A KEGG organism pathway
Organism: Staphylococcus aureus subsp. aureus SA40 (CA-MRSA) (Prokaryotes > Bacteria > Bacilli > Staphylococcus)
Genes are placed on KEGG's reference pathway by orthology. The organism may not use every step.

Genes:
secF (SA40_1506): putative protein-export membrane protein [K12257]
secE (SA40_0475): preprotein translocase SecE subunit [K03073]
secG (SA40_0718): putative protein-export membrane protein [K03075]
secY (SA40_1977): preprotein translocase SecY subunit [K03076]
SA40_2409: preprotein translocase SecY subunit-like protein [K03076]
SA40_1507: putative exported protein [K03210]
SA40_1847: putative membrane protein [K03217]
secA (SA40_0692): preprotein translocase SecA subunit [K03070; EC 7.4.2.8]
SA40_2405: preprotein translocase SecA subunit-like protein [K03070; EC 7.4.2.8]
SA40_1108: putative cell division protein [K03110]
ffh (SA40_1110): signal recognition particle protein [K03106; EC 3.6.5.4]
SA40_0303: putative Sec-independent protein translocase protein [K03116]
SA40_0302: putative Sec-independent protein translocase protein [K03118]

The pathway described above: Bacterial secretion system - Staphylococcus aureus subsp. aureus SA40 (CA-MRSA)
KEGG pathway saus03070
Class: Environmental Information Processing > Membrane transport

Gram-negative bacteria secrete a wide range of proteins whose functions include biogenesis of organelles, such as pilli and flagella, nutrient acquisition, virulence, and efflux of drugs and other toxins. Six distinct secretion systems have been shown to mediate protein export through the inner and outer membranes of Gram-negative bacteria. These pathways are highly conserved throughout the Gram-negative bacterial species. In Gram-positive bacteria, secreted proteins are commonly translocated across the single membrane by the Sec pathway or the two-arginine (Tat) pathway.
